GCA_001077535.2 (dienerlab/2026_strain_course): pyruvate fermentation to (R)-acetoin II
Organism: an organism or community that the file does not name
7 reactions and 3 genes.

1. pyruvate:pyruvate acetaldehydetransferase (decarboxylating), EC 2.2.1.6
   H+ + 2 Pyruvate -> CO2 + ALCTT  (cytosol)
   Genes: CP011968_1_1506

2. 2-Acetolactate pyruvate-lyase (carboxylating), EC 2.2.1.6
   ALCTT + TPP <-> Pyruvate + 2-Hydroxyethyl-ThPP  (cytosol)
   Genes: CP011968_1_1506

3. pyruvate:thiamin diphosphate acetaldehydetransferase (decarboxylating), EC 2.2.1.6
   H+ + Pyruvate + TPP -> CO2 + 2-Hydroxyethyl-ThPP  (cytosol)
   Genes: CP011968_1_1506 and CP011968_1_39 and CP011968_1_40

4. (S)-2-Aceto-2-hydroxybutanoate pyruvate-lyase (carboxylating), EC 2.2.1.6
   2-Hydroxyethyl-ThPP + 2-Oxobutyrate <-> TPP + 2-Aceto-2-hydroxybutanoate  (cytosol)
   Genes: CP011968_1_1506

5. (S)-2-Acetolactate pyruvate-lyase (carboxylating), EC 2.2.1.6
   TPP + (2S)-2-hydroxy-2-methyl-3-oxobutanoate <-> Pyruvate + 2-Hydroxyethyl-ThPP  (cytosol)
   Genes: CP011968_1_1506

6. pyruvate:2-oxobutanoate acetaldehydetransferase (decarboxylating), EC 2.2.1.6
   H+ + Pyruvate + 2-Oxobutyrate -> CO2 + 2-Aceto-2-hydroxybutanoate  (cytosol)
   Genes: CP011968_1_1506

7. pyruvate:pyruvate acetaldehydetransferase (decarboxylating), EC 2.2.1.6
   H+ + 2 Pyruvate -> CO2 + (2S)-2-hydroxy-2-methyl-3-oxobutanoate  (cytosol)
   Genes: CP011968_1_1506